One subsystem of YL44 (AGStecher/OMM12-Resource), a genome-scale metabolic model of Akkermansia muciniphila: 6 reactions and 4 genes.

1. N6-(1,2-dicarboxyethyl)AMP AMP-lyase (fumarate-forming), EC 4.3.2.2
   Adenylosuccinate <=> AMP + Fumarate  (cytosol)
   Genes: QQR34023_1

2. 1-(5'-Phosphoribosyl)-5-amino-4-(N-succinocarboxamide)-imidazole AMP-lyase, EC 4.3.2.2
   SAICAR <=> H+ + Fumarate + AICAR  (cytosol)
   Genes: QQR34023_1

3. 10-Formyltetrahydrofolate:5'-phosphoribosyl-5-amino-4-imidazolecarboxamide formyltransferase, EC 2.1.2.3
   10-Formyltetrahydrofolate + AICAR <=> Tetrahydrofolate + FAICAR  (cytosol)
   Genes: QQR33356_1

4. IMP 1,2-hydrolase (decyclizing), EC 3.5.4.10
   H2O + IMP <=> FAICAR  (cytosol)
   Genes: QQR33356_1

5. NCAIR synthetase and NCAIR mutase
   ATP + H2CO3 + AIR => Phosphate + H+ + ADP + 5'-Phosphoribosyl-4-carboxy-5-aminoimidazole  (cytosol)
   Genes: QQR33669_1

6. 1-(5-Phosphoribosyl)-5-amino-4-carboxyimidazole:L-aspartate ligase (ADP-forming), EC 6.3.2.6
   ATP + L-Aspartate + 5'-Phosphoribosyl-4-carboxy-5-aminoimidazole => Phosphate + H+ + ADP + SAICAR  (cytosol)
   Genes: QQR32663_1

Genes: QQR34023_1, QQR33356_1, QQR32663_1, QQR33669_1

Subsystem: IMPSYN-HIGH-HCO3